544581.4 (emmamglass/ProbioticsAndWomensHealth): Fatty acid biosynthesis
Organism: Actinomyces johnsonii
41 reactions and 13 genes.
The model file names no subsystems; reactions are grouped by the subsystem or pathway that their identifiers have in BiGG, VMH, KEGG or MetaCyc, so a group may be only a fragment of its pathway.
Identifiers like psee:FRP1_20775 are KEGG genes, often of other species, which seem to stand in for this genome's matching genes.

1. (3R)-3-Hydroxypalmitoyl-[acyl-carrier-protein]:NADP+ oxidoreductase, EC 1.1.1.100, 2.3.1.85, 2.3.1.86
   R-3-hydroxypalmitoyl-acyl-carrierprotein- + NADP + 2 H+ <=> NADPH + 3-oxohexadecanoyl-acp  (cytosol)
   Genes: psee:FRP1_20775 or avc:NCTC10951_00534 or avc:NCTC10951_00774 or dwd:DSCW_59060 or avc:NCTC10951_01977

2. 3-oxoacyl-[acyl-carrier-protein] synthase, EC 2.3.1.179, 2.3.1.180, 2.3.1.41
   Myristoyl-ACP + Malonyl-acyl-carrierprotein- <=> 3-oxohexadecanoyl-acp + CO2 + ACP  (cytosol)
   Genes: fjo:Fjoh_4313 or avc:NCTC10951_00774 or aos:AXE84_10265

3. 3-oxo-hexanoyl-[acyl-carrier protein] synthase, EC 2.3.1.179, 2.3.1.180, 2.3.1.41
   Butyryl-ACP + Malonyl-acyl-carrierprotein- <=> 3-Oxohexanoyl-[acp] + ACP + CO2  (cytosol)
   Genes: fjo:Fjoh_4313 or avc:NCTC10951_00774 or aos:AXE84_10265

4. 3-Hydroxyhexanoyl-[Acyl-Carrier Protein] Reductase, EC 1.1.1.100, 2.3.1.85, 2.3.1.86
   D-3-Hydroxyhexanoyl-[acp] + NADP <=> NADPH + 3-Oxohexanoyl-[acp]  (cytosol)
   Genes: psee:FRP1_20775 or avc:NCTC10951_00534 or avc:NCTC10951_00774 or dwd:DSCW_59060 or avc:NCTC10951_01977

5. 3-oxo-decanoyl-[acyl-carrier protein] synthase, EC 2.3.1.179, 2.3.1.180, 2.3.1.41
   Octanoyl-ACP + Malonyl-acyl-carrierprotein- <=> 3-oxodecanoyl-acp + CO2 + ACP  (cytosol)
   Genes: fjo:Fjoh_4313 or avc:NCTC10951_00774 or aos:AXE84_10265

6. (3R)-3-Hydroxydecanoyl-[acyl-carrier-protein]:NADP+ oxidoreductase, EC 1.1.1.100, 2.3.1.85, 2.3.1.86
   (R)-3-Hydroxydecanoyl-[acyl-carrier protein] + NADP <=> NADPH + H+ + 3-oxodecanoyl-acp  (cytosol)
   Genes: psee:FRP1_20775 or avc:NCTC10951_00534 or avc:NCTC10951_00774 or dwd:DSCW_59060 or avc:NCTC10951_01977

7. Beta-Ketoacyl-Acp Synthetase, EC 2.3.1.179, 2.3.1.180, 2.3.1.41
   Dodecanoyl-ACP + Malonyl-acyl-carrierprotein- <=> 3-oxotetradecanoyl-acp + CO2 + ACP  (cytosol)
   Genes: fjo:Fjoh_4313 or avc:NCTC10951_00774 or aos:AXE84_10265

8. 3-Oxo-Meristoyl-[Acyl-Carrier Protein] Reductase, EC 1.1.1.100, 2.3.1.85, 2.3.1.86
   HMA + NADP <=> NADPH + 3-oxotetradecanoyl-acp  (cytosol)
   Genes: psee:FRP1_20775 or avc:NCTC10951_00534 or avc:NCTC10951_00774 or dwd:DSCW_59060 or avc:NCTC10951_01977

9. 3-oxo-octanoyl-[acyl-carrier protein] synthase, EC 2.3.1.179, 2.3.1.180, 2.3.1.41
   Hexanoyl-ACP + H+ + Malonyl-acyl-carrierprotein- <=> 3-oxooctanoyl-acp + CO2 + ACP  (cytosol)
   Genes: fjo:Fjoh_4313 or avc:NCTC10951_00774 or aos:AXE84_10265

10. (3R)-3-Hydroxyoctanoyl-[acyl-carrier-protein]:NADP+ oxidoreductase, EC 1.1.1.100, 2.3.1.85, 2.3.1.86
   (R)-3-Hydroxyoctanoyl-[acyl-carrier protein] + NADP <=> NADPH + H+ + 3-oxooctanoyl-acp  (cytosol)
   Genes: psee:FRP1_20775 or avc:NCTC10951_00534 or avc:NCTC10951_00774 or dwd:DSCW_59060 or avc:NCTC10951_01977

11. Acetoacetyl-[Acyl-Carrier Protein] Synthase, EC 2.3.1.179, 2.3.1.180, 2.3.1.41
   Acetyl-ACP + Malonyl-acyl-carrierprotein- <=> Acetoacetyl-ACP + CO2 + ACP  (cytosol)
   Genes: fjo:Fjoh_4313 or avc:NCTC10951_00774 or aos:AXE84_10265

12. (3R)-3-Hydroxybutanoyl-[acyl-carrier protein]:NADP+ oxidoreductase, EC 1.1.1.100, 2.3.1.85, 2.3.1.86
   (R)-3-Hydroxybutanoyl-[acyl-carrier protein] + NADP <=> NADPH + Acetoacetyl-ACP  (cytosol)
   Genes: psee:FRP1_20775 or avc:NCTC10951_00534 or avc:NCTC10951_00774 or dwd:DSCW_59060 or avc:NCTC10951_01977

13. 3-oxo-dodecanoyl-[acyl-carrier protein] synthase, EC 2.3.1.179, 2.3.1.180, 2.3.1.41
   Decanoyl-ACP + Malonyl-acyl-carrierprotein- <=> 3-oxododecanoyl-acp + CO2 + ACP  (cytosol)
   Genes: fjo:Fjoh_4313 or avc:NCTC10951_00774 or aos:AXE84_10265

14. 3-Oxo-Dodecanoyl-[Acyl-Carrier Protein] Reductase, EC 1.1.1.100, 2.3.1.85, 2.3.1.86
   D-3-Hydroxydodecanoyl-[acp] + NADP <=> NADPH + 3-oxododecanoyl-acp  (cytosol)
   Genes: psee:FRP1_20775 or avc:NCTC10951_00534 or avc:NCTC10951_00774 or dwd:DSCW_59060 or avc:NCTC10951_01977

15. 3-Oxoacyl-[Acyl-Carrier-Protein] Synthase Homolog, EC 2.3.1.-, 2.3.1.179, 2.3.1.41
   hexadecanoyl-acp + H+ + Malonyl-acyl-carrierprotein- <=> 3-Oxostearoyl-[acp] + CO2 + ACP  (cytosol)
   Genes: fjo:Fjoh_4313 or avc:NCTC10951_00774 or aos:AXE84_10265

16. FabD, EC 2.3.1.39, 2.3.1.85, 2.3.1.86
   Malonyl-CoA + H+ + ACP <=> CoA + Malonyl-acyl-carrierprotein-  (cytosol)
   Genes: avc:NCTC10951_00774

17. 3-oxoacyl-[acyl-carrier-protein] synthase III, beta-ketoacyl-ACP synthase III / 3-ketoacyl-acyl carrier protein synthase III (KAS III), EC 2.3.1.179, 2.3.1.180, 2.3.1.38
   Acetyl-CoA + ACP <=> CoA + Acetyl-ACP  (cytosol)
   Genes: avc:NCTC10951_00774

18. Oleoyl-[acyl-carrier-protein] hydrolase, EC 2.3.1.85, 3.1.2.14
   H2O + hexadecanoyl-acp <=> Palmitate + ACP  (cytosol)

19. Acyl-Coenzyme A Ligase, EC 6.2.1.3
   CoA + Palmitate + ATP => Palmitoyl-CoA + PPi + AMP + H+  (cytosol)
   Genes: ane:AN27039_2261 or avc:NCTC10951_01240 or aos:AXE84_09540 or aos:AXE84_08920

20. Fatty-Acid Synthase, EC 2.3.1.85, 2.3.1.86, 4.2.1.58
   (R)-3-Hydroxyoctanoyl-[acyl-carrier protein] <=> (2E)-Octenoyl-[acp] + H2O  (cytosol)
   Genes: avc:NCTC10951_00774

21. Trans Oct-2-Enoyl-[Acp] Reductase, EC 1.3.1.9, 2.3.1.86
   NAD + Octanoyl-ACP <=> NADH + H+ + (2E)-Octenoyl-[acp]  (cytosol)
   Genes: avc:NCTC10951_00774 or caba:SBC2_30110

22. Enoyl-[Acyl-Carrier-Protein] Reductase (Nadph) (N-C8:0), EC 1.3.1.10, 1.3.1.39, 2.3.1.85
   NADPH + H+ + (2E)-Octenoyl-[acp] <=> NADP + Octanoyl-ACP  (cytosol)
   Genes: caba:SBC2_30110

23. Fatty-Acid Synthase, EC 2.3.1.85, 2.3.1.86, 4.2.1.59
   HMA <=> (2E)-Tetradecenoyl-[acp] + H2O  (cytosol)
   Genes: avc:NCTC10951_00774

24. C-acyltransferase(decarboxylating, oxoacyl- and enoyl-reducing), EC 1.3.1.9, 2.3.1.86
   NAD + Myristoyl-ACP <=> NADH + 2 H+ + (2E)-Tetradecenoyl-[acp]  (cytosol)
   Genes: avc:NCTC10951_00774 or caba:SBC2_30110

25. C-acyltransferase(decarboxylating, oxoacyl- and enoyl-reducing and, EC 1.3.1.10, 2.3.1.85
   NADP + Myristoyl-ACP <=> NADPH + 2 H+ + (2E)-Tetradecenoyl-[acp]  (cytosol)
   Genes: caba:SBC2_30110

26. Fatty-Acid Synthase, EC 2.3.1.85, 2.3.1.86, 4.2.1.58
   D-3-Hydroxyhexanoyl-[acp] <=> H2O + (2E)-Hexenoyl-[acp]  (cytosol)
   Genes: avc:NCTC10951_00774

27. Trans Hex-2-Enoyl-[Acp]-Reductase, EC 1.3.1.9, 2.3.1.86
   NAD + Hexanoyl-ACP <=> (2E)-Hexenoyl-[acp] + NADH + H+  (cytosol)
   Genes: avc:NCTC10951_00774 or caba:SBC2_30110

28. Enoyl-[Acyl-Carrier-Protein] Reductase (Nadph) (N-C6:0), EC 1.3.1.10, 1.3.1.39, 2.3.1.85
   NADPH + H+ + (2E)-Hexenoyl-[acp] <=> NADP + Hexanoyl-ACP  (cytosol)
   Genes: caba:SBC2_30110

29. Fatty-Acid Synthase, EC 2.3.1.85, 2.3.1.86, 4.2.1.61
   2 H+ + R-3-hydroxypalmitoyl-acyl-carrierprotein- <=> H2O + (2E)-Hexadecenoyl-[acp]  (cytosol)
   Genes: avc:NCTC10951_00774

30. 2enoyl-acp reductase (c16:0), EC 1.3.1.9, 2.3.1.86
   NAD + hexadecanoyl-acp <=> (2E)-Hexadecenoyl-[acp] + NADH + H+  (cytosol)
   Genes: avc:NCTC10951_00774 or caba:SBC2_30110

31. Hexadecanoyl-[Acyl-Carrier Protein:Malonyl-Coa, EC 1.3.1.10, 2.3.1.85
   NADPH + H+ + (2E)-Hexadecenoyl-[acp] <=> NADP + hexadecanoyl-acp  (cytosol)
   Genes: caba:SBC2_30110

32. Fatty-Acid Synthase, EC 2.3.1.85, 2.3.1.86, 4.2.1.58
   (R)-3-Hydroxydecanoyl-[acyl-carrier protein] <=> H2O + H+ + (2E)-Decenoyl-[acp]  (cytosol)
   Genes: avc:NCTC10951_00774

33. 2enoyl-acp reductase (c10:0), EC 1.3.1.9, 2.3.1.86
   NAD + Decanoyl-ACP <=> (2E)-Decenoyl-[acp] + NADH + 2 H+  (cytosol)
   Genes: avc:NCTC10951_00774 or caba:SBC2_30110

34. Enoyl-[Acyl-Carrier-Protein] Reductase (Nadph) (N-C10:0), EC 1.3.1.10, 2.3.1.85
   NADPH + 2 H+ + (2E)-Decenoyl-[acp] <=> NADP + Decanoyl-ACP  (cytosol)
   Genes: caba:SBC2_30110

35. Crotonoyl-[Acyl-Carrier-Protein] Hydratase, EC 4.2.1.58
   (R)-3-Hydroxybutanoyl-[acyl-carrier protein] <=> H2O + But-2-enoyl-[acyl-carrier protein]  (cytosol)
   Genes: avc:NCTC10951_00774

36. 2enoyl-acp reductase (c4:0), EC 1.3.1.9, 2.3.1.86
   NAD + Butyryl-ACP <=> But-2-enoyl-[acyl-carrier protein] + NADH + 2 H+  (cytosol)
   Genes: avc:NCTC10951_00774 or caba:SBC2_30110

37. Enoyl-[Acyl-Carrier-Protein] Reductase (Nadph) (N-C4:0), EC 1.3.1.10
   NADPH + 2 H+ + But-2-enoyl-[acyl-carrier protein] <=> NADP + Butyryl-ACP  (cytosol)
   Genes: caba:SBC2_30110

38. Fatty-Acid Synthase, EC 2.3.1.85, 2.3.1.86, 4.2.1.58
   D-3-Hydroxydodecanoyl-[acp] <=> H2O + (2E)-Dodecenoyl-[acp]  (cytosol)
   Genes: avc:NCTC10951_00774

39. Trans Dodec-2-Enoyl-[Acp] Reductase, EC 1.3.1.9, 2.3.1.86
   NAD + Dodecanoyl-ACP <=> (2E)-Dodecenoyl-[acp] + NADH + 2 H+  (cytosol)
   Genes: avc:NCTC10951_00774 or caba:SBC2_30110

40. Enoyl-[Acyl-Carrier-Protein] Reductase (Nadph) (N-C12:0), EC 1.3.1.10, 1.3.1.39, 2.3.1.85
   NADPH + 2 H+ + (2E)-Dodecenoyl-[acp] <=> NADP + Dodecanoyl-ACP  (cytosol)
   Genes: caba:SBC2_30110

41. ACCOACr, EC 6.4.1.2
   ATP + Acetyl-CoA + H2CO3 => ADP + Phosphate + H+ + Malonyl-CoA  (cytosol)
   Genes: avc:NCTC10951_00772

Genes: ane:AN27039_2261, avc:NCTC10951_01240, aos:AXE84_09540, aos:AXE84_08920, fjo:Fjoh_4313, avc:NCTC10951_00774, aos:AXE84_10265, psee:FRP1_20775, avc:NCTC10951_00534, dwd:DSCW_59060, avc:NCTC10951_01977, caba:SBC2_30110, avc:NCTC10951_00772